Pentose and glucuronate interconversions in an organism or community that the file does not name
Subsystem of SRR9206496.asm1 (Gibbons-Lab/2021_microbiome_course_data), a genome-scale metabolic model of an organism or community that the file does not name. It holds 3 reactions and 3 genes.
The model file names no subsystems; reactions are grouped by the subsystem or pathway that their identifiers have in BiGG, VMH, KEGG or MetaCyc, so a group may be only a fragment of its pathway.

1. Alpha-N-arabinofuranosidase (ABFA)
   Alpha-L-Arabinan (3 subunits) + 2 H2O => 3 L-Arabinose  (extracellular space)
   Genes: k141_35_65

2. Arabinose reductase (ARABR), EC 1.1.1.2, 1.1.1.21
   L-Arabinose + H+ + Nicotinamide adenine dinucleotide phosphate - reduced => L Arabinitol + Nicotinamide adenine dinucleotide phosphate  (cytosol)
   Genes: k141_27_128

3. D-ribulokinase (D-ribulose) (RBK_Dr), EC 2.7.1.16, 2.7.1.47
   ATP + D-Ribulose => ADP + H+ + D-Ribulose 5-phosphate  (cytosol)
   Genes: k141_128_210

Genes: k141_35_65, k141_27_128, k141_128_210